AGORA2 Helicobacter pylori XZ274: Pyruvate metabolism
Organism: Helicobacter pylori XZ274
8 reactions and 15 genes.
Reactions are grouped by the subsystem they have in other AGORA2 strains.

- Acetyl-CoA + Carboxybiotin-carboxyl-carrier protein => Holocarboxylase (biotin covalent bound to Lys residue of apoC) + Malonyl-CoA in the cytoplasm. Acetyl-CoA:carbon-dioxide ligase (ADP-forming) (EC 6.4.1.2), encoded by unknown gene and MWE_RS04210.
- Acetate + ATP <=> Acetyl phosphate + ADP in the cytoplasm. acetate kinase (EC 2.7.2.1), encoded by MWE_RS04675 or WP_000404855.1.
- Acetyl-CoA + hydrogenphosphate <=> Acetyl phosphate + Coenzyme A in the cytoplasm. phosphotransacetylase (EC 2.3.1.8), encoded by WP_041169143.1 or MWE_RS04680.
- Acyl coenzyme A + Water <=> R total + Coenzyme A + 2 proton in the cytoplasm. Acyl-CoA hydrolase, encoded by MWE_RS04615.
- (R)-Acetoin <=> (S)-Acetoin in the cytoplasm. (R)-Acetoin racemase, encoded by WP_000861506.1 or MWE_RS07675.
- Nicotinamide adenine dinucleotide + (S)-2-Hydroxyglutarate <=> 2-Oxoglutarate + proton + Nicotinamide adenine dinucleotide - reduced in the cytoplasm. (S)-alpha-hydroxyglutarate dehydrogenase, encoded by MWE_RS00740 or WP_000285132.1.
- Water + (R)-S-lactoylglutathionate(1-) => Reduced glutathione + proton + D-lactate in the cytoplasm. Hydroxyacylglutathione Hydrolase (EC 3.1.2.6), encoded by MWE_RS02775.
- Acetyl-CoA + Carbon dioxide + Reduced ferredoxin <=> Coenzyme A + Oxidized ferredoxin + proton + Pyruvate in the cytoplasm. Pyruvate-flavodoxin oxidoreductase (EC 1.2.7.-) (EC 1.2.7.1), encoded by MWE_RS05645 or MWE_RS05660 or MWE_RS05655 or MWE_RS05650.

Genes: MWE_RS04210, MWE_RS04675, WP_000404855.1, MWE_RS04615, WP_000861506.1, MWE_RS07675, MWE_RS00740, WP_000285132.1, MWE_RS02775, MWE_RS05645, MWE_RS05660, MWE_RS05655, MWE_RS05650, WP_041169143.1, MWE_RS04680